Transport in an organism or community that the file does not name (part 3 of 3)
Subsystem of S29_minglc_871_04-11-2021 (andreas-wagner-uzh/community-assembly-2022), a genome-scale metabolic model of an organism or community that the file does not name. It holds 775 reactions.
The model file names no subsystems; reactions are grouped by the subsystem or pathway that their identifiers have in BiGG, VMH, KEGG or MetaCyc, so a group may be only a fragment of its pathway.

- H+ [periplasm] + 5dglcn [periplasm] <=> H+ [cytosol] + 5dglcn [cytosol]. ijo1366_T_ECOLI_1445_5DGLCNt2rpp, no gene assigned.
- metsox-R-L [extracellular space] <=> metsox-R-L [periplasm]. ijo1366_T_ECOLI_1952_METSOX2tex, no gene assigned.
- H2O [cytosol] + ATP [cytosol] + metsox-R-L [periplasm] => ADP [cytosol] + Phosphate [cytosol] + H+ [cytosol] + metsox-R-L [cytosol]. T_ECOLI_1589_METSOX2abcpp, no gene assigned.
- H2O [cytosol] + ATP [cytosol] + metsox-R-L [periplasm] => ADP [cytosol] + Phosphate [cytosol] + H+ [cytosol] + L-methionine-R-sulfoxide; C15998 [cytosol]. L-methionine R-oxide transport via ABC system (periplasm), no gene assigned.
- udpg [extracellular space] <=> udpg [periplasm]. ijo1366_T_ECOLI_2057_UDPGtex, no gene assigned.
- gthrd [extracellular space] <=> gthrd [periplasm]. ijo1366_T_ECOLI_1832_GTHRDtex, no gene assigned.
- H2O [cytosol] + ATP [cytosol] + gthrd [periplasm] => ADP [cytosol] + Phosphate [cytosol] + GSH [cytosol] + H+ [cytosol]. ijo1366_T_ECOLI_1571_GTHRDabcpp, no gene assigned.
- H2O [cytosol] + ATP [cytosol] + GSH [cytosol] => ADP [cytosol] + Phosphate [cytosol] + gthrd [periplasm] + H+ [cytosol]. ijo1366_T_ECOLI_1570_GTHRDabc2pp, no gene assigned.
- malttr [extracellular space] => malttr [periplasm]. ijo1366_T_ECOLI_1941_MALTTRtexi, no gene assigned.
- H2O [cytosol] + ATP [cytosol] + malttr [periplasm] => ADP [cytosol] + Phosphate [cytosol] + H+ [cytosol] + malttr [cytosol]. ijo1366_T_ECOLI_1585_MALTTRabcpp, no gene assigned.
- aacald [cytosol] => aacald [extracellular space]. T_ECOLI_282_DM_AACALD, no gene assigned.
- all-D [extracellular space] <=> all-D [periplasm]. ijo1366_T_ECOLI_1490_ALLtex, no gene assigned.
- H2O [cytosol] + ATP [cytosol] + all-D [periplasm] => ADP [cytosol] + Phosphate [cytosol] + H+ [cytosol] + all-D [cytosol]. ijo1366_T_ECOLI_1491_ALLabcpp, no gene assigned.
- galctn-L [extracellular space] <=> galctn-L [periplasm]. T_ECOLI_1783_GALCTNLtex, no gene assigned.
- H+ [periplasm] + galctn-L [periplasm] => H+ [cytosol] + galctn-L [cytosol]. T_ECOLI_1784_GALCTNLt2pp, no gene assigned.
- O-Acetyl-L-serine [cytosol] => acser [periplasm]. ijo1366_T_ECOLI_1465_ACSERtpp, no gene assigned.
- tre [extracellular space] <=> tre [periplasm]. ijo1366_T_ECOLI_2045_TREtex, no gene assigned.
- Phosphoenolpyruvate [cytosol] + tre [periplasm] => Pyruvate [cytosol] + tre6p [cytosol]. ijo1366_T_ECOLI_2003_TREptspp, no gene assigned.
- glyb [extracellular space] <=> glyb [periplasm]. ijo1366_T_ECOLI_1816_GLYBtex, no gene assigned.
- H2O [cytosol] + ATP [cytosol] + glyb [periplasm] => ADP [cytosol] + Phosphate [cytosol] + H+ [cytosol] + glyb [cytosol]. ijo1366_T_ECOLI_1568_GLYBabcpp, no gene assigned.
- H+ [periplasm] + glyb [periplasm] => H+ [cytosol] + glyb [cytosol]. ijo1366_T_ECOLI_1817_GLYBt2pp, no gene assigned.
- H2O [cytosol] + ATP [cytosol] + Cold adapted KDO(2)-lipid (A) [cytosol] => ADP [cytosol] + Phosphate [cytosol] + H+ [cytosol] + lipa_cold [periplasm]. ijo1366_ECOLI_1579_LIPACabcpp_nottransport, no gene assigned.
- lipa_cold [periplasm] => lipa_cold [extracellular space]. ECOLI_1931_CLIPAtex_nottransport, no gene assigned.
- H2O [cytosol] + ATP [cytosol] + lipa_cold [periplasm] => ADP [cytosol] + Phosphate [cytosol] + H+ [cytosol] + lipa_cold [extracellular space]. Cold lipid A transport via ABC system (periplasm to extracellular), no gene assigned.
- H+ [periplasm] + fe3hox [extracellular space] => H+ [cytosol] + fe3hox [periplasm]. ijo1366_T_ECOLI_1741_FE3HOXtonex, no gene assigned.
- H2O [cytosol] + ATP [cytosol] + fe3hox [periplasm] => ADP [cytosol] + Phosphate [cytosol] + H+ [cytosol] + fe3hox [cytosol]. ijo1366_T_ECOLI_1555_FE3HOXabcpp, no gene assigned.
- Phosphate [periplasm] + H+ [periplasm] <=> Phosphate [cytosol] + H+ [cytosol]. ijo1366_T_ECOLI_1869_PIt2rpp, no gene assigned.
- pi [extracellular space] <=> Phosphate [periplasm]. ijo1366_T_ECOLI_2006_PItex, no gene assigned.
- malthx [extracellular space] => malthx [periplasm]. ijo1366_T_ECOLI_1939_MALTHXtexi, no gene assigned.
- H2O [cytosol] + ATP [cytosol] + malthx [periplasm] => ADP [cytosol] + Phosphate [cytosol] + H+ [cytosol] + Maltohexaose [cytosol]. ijo1366_T_ECOLI_1583_MALTHXabcpp, no gene assigned.
- cytd [extracellular space] <=> cytd [periplasm]. ijo1366_T_ECOLI_1688_CYTDtex, no gene assigned.
- H+ [periplasm] + cytd [periplasm] <=> H+ [cytosol] + cytd [cytosol]. ijo1366_T_ECOLI_1690_CYTDt2rpp, no gene assigned.
- H+ [periplasm] + cytd [periplasm] => H+ [cytosol] + cytd [cytosol]. ijo1366_T_ECOLI_1689_CYTDt2pp, no gene assigned.
- anhgm [extracellular space] <=> anhgm [periplasm]. ijo1366_T_ECOLI_1495_ANHGMtex, no gene assigned.
- H+ [periplasm] + anhgm [periplasm] => H+ [cytosol] + N-Acetyl-D-glucosamine(anhydrous)N-Acetylmuramic acid [cytosol]. ijo1366_ECOLI_1496_AGMt2pp_nottransport, no gene assigned.
- tcynt [extracellular space] <=> tcynt [periplasm]. ijo1366_T_ECOLI_2037_TCYNTtex, no gene assigned.
- tsul [extracellular space] <=> tsul [periplasm]. ijo1366_T_ECOLI_2047_TSULtex, no gene assigned.
- H2O [cytosol] + ATP [cytosol] + tsul [periplasm] => ADP [cytosol] + Phosphate [cytosol] + H+ [cytosol] + tsul [cytosol]. ijo1366_T_ECOLI_1637_TSULabcpp, no gene assigned.
- glyald [extracellular space] <=> glyald [periplasm]. ijo1366_T_ECOLI_1814_GLYALDtex, no gene assigned.
- glyald [periplasm] <=> glyald [cytosol]. ijo1366_T_ECOLI_1815_GLYALDtpp, no gene assigned.
- tyr-L [extracellular space] <=> tyr-L [periplasm]. ijo1366_T_ECOLI_2052_TYRtex, no gene assigned.
- H+ [periplasm] + tyr-L [periplasm] <=> H+ [cytosol] + L-Tyrosine [cytosol]. ijo1366_T_ECOLI_1886_TYRt2rpp, no gene assigned.
- gua [extracellular space] <=> gua [periplasm]. ijo1366_T_ECOLI_1834_GUAtex, no gene assigned.
- gua [periplasm] <=> gua [cytosol]. ijo1366_T_ECOLI_1836_GUAtpp, no gene assigned.
- H+ [periplasm] + gua [periplasm] => H+ [cytosol] + gua [cytosol]. ijo1366_T_ECOLI_1835_GUAt2pp, no gene assigned.
- 2agpe120 [periplasm] => 2-Acyl-sn-glycero-3-phosphoethanolamine (n-C12:0) [cytosol]. ijo1366_T_ECOLI_1404_2AGPE120tipp, no gene assigned.
- ins [extracellular space] <=> ins [periplasm]. ijo1366_T_ECOLI_1919_INStex, no gene assigned.
- H+ [periplasm] + ins [periplasm] <=> H+ [cytosol] + ins [cytosol]. ijo1366_T_ECOLI_1847_INSt2rpp, no gene assigned.
- H+ [periplasm] + ins [periplasm] => H+ [cytosol] + ins [cytosol]. ijo1366_T_ECOLI_1846_INSt2pp, no gene assigned.
- ala-D [extracellular space] <=> ala-D [periplasm]. ijo1366_T_ECOLI_1482_DALAtex, no gene assigned.
- H+ [periplasm] + ala-D [periplasm] => H+ [cytosol] + D-Alanine [cytosol]. ijo1366_T_ECOLI_1483_DALAt2pp, no gene assigned.
- H+ [periplasm] + thym [cytosol] => H+ [cytosol] + thym [periplasm]. ijo1366_T_ECOLI_1882_THYMt3pp, no gene assigned.
- alltn [extracellular space] <=> alltn [periplasm]. ijo1366_T_ECOLI_1492_ALLTNtex, no gene assigned.
- H+ [periplasm] + alltn [periplasm] <=> H+ [cytosol] + alltn [cytosol]. ijo1366_T_ECOLI_1493_ALLTNt2rpp, no gene assigned.
- H2O [cytosol] + ATP [cytosol] + Phosphatidylglycerol (dioctadecanoyl, n-C18:0) [cytosol] => ADP [cytosol] + Phosphate [cytosol] + H+ [cytosol] + pg180 [periplasm]. ijo1366_T_ECOLI_1616_PG180abcpp, no gene assigned.
- g3pi [extracellular space] <=> g3pi [periplasm]. ijo1366_T_ECOLI_1771_G3PItex, no gene assigned.
- H2O [cytosol] + ATP [cytosol] + g3pi [periplasm] => ADP [cytosol] + Phosphate [cytosol] + H+ [cytosol] + g3pi [cytosol]. ijo1366_T_ECOLI_1562_G3PIabcpp, no gene assigned.
- thm [extracellular space] <=> thm [periplasm]. ijo1366_T_ECOLI_2038_THMtex, no gene assigned.
- H2O [cytosol] + ATP [cytosol] + thm [periplasm] => ADP [cytosol] + Phosphate [cytosol] + H+ [cytosol] + thm [cytosol]. ijo1366_T_ECOLI_1635_THMabcpp, no gene assigned.
- acnam [extracellular space] <=> acnam [periplasm]. ijo1366_T_ECOLI_1462_ACNAMtex, no gene assigned.
- H+ [periplasm] + acnam [periplasm] => H+ [cytosol] + acnam [cytosol]. ijo1366_T_ECOLI_1463_ACNAMt2pp, no gene assigned.
- nmn [extracellular space] <=> nmn [periplasm]. ijo1366_T_ECOLI_1980_NMNtex, no gene assigned.
- H2O [cytosol] + nmn [periplasm] => H+ [cytosol] + ribose-5-phosphate [cytosol] + Nicotinamide [cytosol]. ijo1366_T_ECOLI_1899_NMNt7pp, no gene assigned.
- nmn [periplasm] => Nicotinamide ribonucleotide [cytosol]. ijo1366_T_ECOLI_1981_NMNPtpp, no gene assigned.
- H2O [cytosol] + ATP [cytosol] + Phosphatidylglycerol (didodecanoyl, n-C12:0) [cytosol] => ADP [cytosol] + Phosphate [cytosol] + H+ [cytosol] + pg120 [periplasm]. ijo1366_T_ECOLI_1611_PG120abcpp, no gene assigned.
- udpglcur [extracellular space] <=> udpglcur [periplasm]. ijo1366_T_ECOLI_2059_UDPGLCURtex, no gene assigned.
- 5'-deoxyribose [cytosol] => 5'-deoxyribose [extracellular space]. T_ECOLI_270_DM_5DRIB, no gene assigned.
- xyl-D [extracellular space] <=> xyl-D [periplasm]. ijo1366_T_ECOLI_2072_XYLtex, no gene assigned.
- H2O [cytosol] + ATP [cytosol] + xyl-D [periplasm] => ADP [cytosol] + Phosphate [cytosol] + H+ [cytosol] + xyl-D [cytosol]. ijo1366_T_ECOLI_1640_XYLabcpp, no gene assigned.
- H+ [periplasm] + xyl-D [periplasm] => H+ [cytosol] + xyl-D [cytosol]. ijo1366_T_ECOLI_1894_XYLt2pp, no gene assigned.
- 2agpg120 [periplasm] => 2-Acyl-sn-glycero-3-phosphoglycerol (n-C12:0) [cytosol]. ijo1366_T_ECOLI_1411_2AGPG120tipp, no gene assigned.
- phe-L [extracellular space] <=> phe-L [periplasm]. ijo1366_T_ECOLI_2004_PHEtex, no gene assigned.
- phe-L [periplasm] + H+ [periplasm] <=> L-Phenylalanine [cytosol] + H+ [cytosol]. ijo1366_T_ECOLI_1868_PHEt2rpp, no gene assigned.
- udcpp [periplasm] => Undecaprenylphosphate [cytosol]. ijo1366_ECOLI_2055_UDCPPtppi_nottransport, no gene assigned.
- glyclt [extracellular space] <=> glyclt [periplasm]. ijo1366_T_ECOLI_1825_GLYCLTtex, no gene assigned.
- man [extracellular space] <=> man [periplasm]. ijo1366_T_ECOLI_1943_MANtex, no gene assigned.
- Phosphoenolpyruvate [cytosol] + man [periplasm] => Pyruvate [cytosol] + man6p [cytosol]. ijo1366_T_ECOLI_1944_MANptspp, no gene assigned.
- ddca [extracellular space] => ddca [periplasm]. ijo1366_T_ECOLI_1698_DDCAtexi, no gene assigned.
- ATP [cytosol] + CoA [cytosol] + H+ [periplasm] + ddca [periplasm] => PPi [cytosol] + AMP [cytosol] + H+ [cytosol] + ddcacoa [cytosol]. ijo1366_ECOLI_1530_FACOAL120t2pp_nottransport, no gene assigned.
- ade [extracellular space] <=> ade [periplasm]. ijo1366_T_ECOLI_1467_ADEtex, no gene assigned.
- H+ [periplasm] + ade [periplasm] <=> H+ [cytosol] + Adenine [cytosol]. ijo1366_T_ECOLI_1468_ADEt2rpp, no gene assigned.
- fe2 [extracellular space] <=> Fe2+ [periplasm]. ijo1366_T_ECOLI_1733_FE2tex, no gene assigned.
- H2O [cytosol] + ATP [cytosol] + Fe2+ [periplasm] => ADP [cytosol] + Phosphate [cytosol] + Fe2+ [cytosol] + H+ [cytosol]. ijo1366_T_ECOLI_1551_FE2abcpp, no gene assigned.
- Fe2+ [cytosol] + H+ [periplasm] => Fe2+ [periplasm] + H+ [cytosol]. ijo1366_T_ECOLI_1732_FE2t3pp, no gene assigned.
- Fe2+ [periplasm] + H+ [periplasm] => Fe2+ [cytosol] + H+ [cytosol]. ijo1366_T_ECOLI_1735_FE2t2pp, no gene assigned.
- Fe2+ [periplasm] => Fe2+ [cytosol]. ijo1366_T_ECOLI_1734_FE2tpp, no gene assigned.
- gsn [extracellular space] <=> gsn [periplasm]. ijo1366_T_ECOLI_1829_GSNtex, no gene assigned.
- H+ [periplasm] + gsn [periplasm] => H+ [cytosol] + gsn [cytosol]. ijo1366_T_ECOLI_1830_GSNt2pp, no gene assigned.
- xan [extracellular space] <=> xan [periplasm]. ijo1366_T_ECOLI_2068_XANtex, no gene assigned.
- H+ [periplasm] + xan [periplasm] => H+ [cytosol] + xan [cytosol]. ijo1366_T_ECOLI_1892_XANt2pp, no gene assigned.
- xan [periplasm] <=> xan [cytosol]. ijo1366_T_ECOLI_2069_XANtpp, no gene assigned.
- uacgam [extracellular space] <=> uacgam [periplasm]. ijo1366_T_ECOLI_2054_UACGAMtex, no gene assigned.
- dgmp [extracellular space] <=> dGMP [periplasm]. ijo1366_T_ECOLI_1699_DGMPtex, no gene assigned.
- g1p [extracellular space] <=> g1p [periplasm]. ijo1366_T_ECOLI_1767_G1Ptex, no gene assigned.
- H2O [cytosol] + ATP [cytosol] + Phosphatidylglycerophosphate (dioctadecanoyl, n-C18:0) [cytosol] => ADP [cytosol] + Phosphate [cytosol] + H+ [cytosol] + pgp180 [periplasm]. ijo1366_T_ECOLI_1623_PGP180abcpp, no gene assigned.
- but [extracellular space] <=> but [periplasm]. ijo1366_T_ECOLI_1643_BUTtex, no gene assigned.
- H+ [periplasm] + but [periplasm] <=> H+ [cytosol] + but [cytosol]. ijo1366_T_ECOLI_1644_BUTt2rpp, no gene assigned.
- H2O [cytosol] + ATP [cytosol] + 1,2-dihexadecanoyl-sn-glycerol 3-phosphate [cytosol] => ADP [cytosol] + Phosphate [cytosol] + H+ [cytosol] + pa160 [periplasm]. ijo1366_T_ECOLI_1600_PA160abcpp, no gene assigned.
- man6p [extracellular space] <=> man6p [periplasm]. ijo1366_T_ECOLI_1945_MAN6Ptex, no gene assigned.
- 2 Phosphate [cytosol] + man6p [periplasm] => 2 Phosphate [periplasm] + man6p [cytosol]. ijo1366_T_ECOLI_1946_MAN6Pt6_2pp, no gene assigned.
- pro-L [extracellular space] <=> pro-L [periplasm]. ijo1366_T_ECOLI_2013_PROtex, no gene assigned.
- H2O [cytosol] + ATP [cytosol] + pro-L [periplasm] => ADP [cytosol] + Phosphate [cytosol] + H+ [cytosol] + L-Proline [cytosol]. ijo1366_T_ECOLI_1627_PROabcpp, no gene assigned.
- ppa [extracellular space] <=> ppa [periplasm]. ijo1366_T_ECOLI_2008_PPAtex, no gene assigned.
- taur [extracellular space] <=> taur [periplasm]. ijo1366_T_ECOLI_2036_TAURtex, no gene assigned.
- H2O [cytosol] + ATP [cytosol] + taur [periplasm] => ADP [cytosol] + Phosphate [cytosol] + H+ [cytosol] + taur [cytosol]. ijo1366_T_ECOLI_1634_TAURabcpp, no gene assigned.
- leu-L [extracellular space] <=> leu-L [periplasm]. ijo1366_T_ECOLI_1930_LEUtex, no gene assigned.
- H2O [cytosol] + ATP [cytosol] + leu-L [periplasm] => ADP [cytosol] + Phosphate [cytosol] + H+ [cytosol] + L-Leucine [cytosol]. ijo1366_T_ECOLI_1578_LEUabcpp, no gene assigned.
- H+ [periplasm] + leu-L [periplasm] <=> H+ [cytosol] + L-Leucine [cytosol]. ijo1366_T_ECOLI_1854_LEUt2rpp, no gene assigned.
- no [extracellular space] <=> no [periplasm]. ijo1366_T_ECOLI_1982_NOtex, no gene assigned.
- no [periplasm] <=> no [cytosol]. ijo1366_T_ECOLI_1983_NOtpp, no gene assigned.
- 2agpe180 [periplasm] => 2-Acyl-sn-glycero-3-phosphoethanolamine (n-C18:0) [cytosol]. ijo1366_T_ECOLI_1409_2AGPE180tipp, no gene assigned.
- H+ [periplasm] + cpgn [extracellular space] => H+ [cytosol] + cpgn [periplasm]. ijo1366_T_ECOLI_1669_CPGNtonex, no gene assigned.
- H2O [cytosol] + ATP [cytosol] + cpgn [periplasm] => ADP [cytosol] + Phosphate [cytosol] + H+ [cytosol] + cpgn [cytosol]. ijo1366_T_ECOLI_1541_CPGNabcpp, no gene assigned.
- dtmp [extracellular space] <=> dtmp [periplasm]. ijo1366_T_ECOLI_1715_DTMPtex, no gene assigned.
- enlipa [periplasm] => enlipa [extracellular space]. ECOLI_1720_ENLIPAtex_nottransport, no gene assigned.
- ala-L [extracellular space] <=> L-Alanine [periplasm]. ijo1366_T_ECOLI_1484_ALAtex, no gene assigned.
- L-Alanine [periplasm] + H+ [periplasm] => L-Alanine [cytosol] + H+ [cytosol]. ijo1366_T_ECOLI_1486_ALAt2pp, no gene assigned.
- H2O [cytosol] + ATP [cytosol] + L-Alanine [periplasm] => ADP [cytosol] + Phosphate [cytosol] + L-Alanine [cytosol] + H+ [cytosol]. ijo1366_T_ECOLI_1485_ALAabcpp, no gene assigned.
- mn2 [extracellular space] <=> mn2 [periplasm]. ijo1366_T_ECOLI_1958_MNtex, no gene assigned.
- mn2 [periplasm] => Manganese [cytosol]. ijo1366_T_ECOLI_1959_MN2tpp, no gene assigned.
- Manganese [cytosol] + H+ [periplasm] => mn2 [periplasm] + H+ [cytosol]. ijo1366_T_ECOLI_1861_MN2t3pp, no gene assigned.
- mn2 [periplasm] + H+ [periplasm] => Manganese [cytosol] + H+ [cytosol]. ijo1366_T_ECOLI_1862_MNt2pp, no gene assigned.
- H+ [periplasm] + feoxam [extracellular space] => H+ [cytosol] + feoxam [periplasm]. ijo1366_T_ECOLI_1748_FEOXAMtonex, no gene assigned.
- H2O [cytosol] + ATP [cytosol] + feoxam [periplasm] => ADP [cytosol] + Phosphate [cytosol] + H+ [cytosol] + Generic ferrioxamine-Fe-III [cytosol]. ijo1366_T_ECOLI_1558_FEOXAMabcpp, no gene assigned.
- glu-L [extracellular space] <=> glu-L [periplasm]. ijo1366_T_ECOLI_1808_GLUtex, no gene assigned.
- H2O [cytosol] + ATP [cytosol] + glu-L [periplasm] => ADP [cytosol] + Phosphate [cytosol] + L-Glutamate [cytosol] + H+ [cytosol]. ijo1366_T_ECOLI_1567_GLUabcpp, no gene assigned.
- 2agpe161 [periplasm] => 2-Acyl-sn-glycero-3-phosphoethanolamine (n-C16:1) [cytosol]. ijo1366_T_ECOLI_1408_2AGPE161tipp, no gene assigned.
- H+ [periplasm] + K+ [cytosol] => H+ [cytosol] + k [periplasm]. ijo1366_T_ECOLI_1848_Kt3pp, no gene assigned.
- H2O [cytosol] + ATP [cytosol] + Phosphatidylglycerol (dihexadecanoyl, n-C16:0) [cytosol] => ADP [cytosol] + Phosphate [cytosol] + H+ [cytosol] + pg160 [periplasm]. ijo1366_T_ECOLI_1614_PG160abcpp, no gene assigned.
- pacald [extracellular space] <=> pacald [periplasm]. ijo1366_T_ECOLI_1999_PACALDtex, no gene assigned.
- H+ [periplasm] + pacald [periplasm] <=> H+ [cytosol] + pacald [cytosol]. ijo1366_T_ECOLI_1867_PACALDt2rpp, no gene assigned.
- akg [extracellular space] <=> akg [periplasm]. ijo1366_T_ECOLI_1478_AKGtex, no gene assigned.
- akg [periplasm] + H+ [periplasm] <=> 2-Oxoglutarate [cytosol] + H+ [cytosol]. ijo1366_T_ECOLI_1479_AKGt2rpp, no gene assigned.
- H2O [cytosol] + ATP [cytosol] + Phosphatidylethanolamine (ditetradecanoyl, n-C14:0) [cytosol] => ADP [cytosol] + Phosphate [cytosol] + H+ [cytosol] + pe140 [periplasm]. ijo1366_T_ECOLI_1605_PE140abcpp, no gene assigned.
- ac [extracellular space] <=> ac [periplasm]. ijo1366_T_ECOLI_1446_ACtex, no gene assigned.
- rmn [extracellular space] <=> rmn [periplasm]. ijo1366_T_ECOLI_2021_RMNtex, no gene assigned.
- H+ [periplasm] + rmn [periplasm] => H+ [cytosol] + rmn [cytosol]. ijo1366_T_ECOLI_1875_RMNtpp, no gene assigned.
- fe3 [extracellular space] <=> fe3 [periplasm]. ijo1366_T_ECOLI_1736_FE3tex, no gene assigned.
- H2O [cytosol] + ATP [cytosol] + fe3 [periplasm] => ADP [cytosol] + Phosphate [cytosol] + H+ [cytosol] + fe3 [cytosol]. ijo1366_T_ECOLI_1552_FE3abcpp, no gene assigned.
- alaala [extracellular space] <=> alaala [periplasm]. ijo1366_T_ECOLI_1488_ALAALAtex, no gene assigned.
- H2O [cytosol] + ATP [cytosol] + alaala [periplasm] => ADP [cytosol] + Phosphate [cytosol] + H+ [cytosol] + alaala [cytosol]. ijo1366_T_ECOLI_1489_ALAALAabcpp, no gene assigned.
- mnl [extracellular space] <=> mnl [periplasm]. ijo1366_T_ECOLI_1960_MNLtex, no gene assigned.
- Phosphoenolpyruvate [cytosol] + mnl [periplasm] => Pyruvate [cytosol] + mnl1p [cytosol]. ijo1366_T_ECOLI_1961_MNLptspp, no gene assigned.
- co2 [extracellular space] <=> co2 [periplasm]. ijo1366_T_ECOLI_1661_CO2tex, no gene assigned.
- 23cump [extracellular space] <=> 23cump [periplasm]. ijo1366_T_ECOLI_1399_23CUMPtex, no gene assigned.
- H+ [periplasm] + anhgm4p [periplasm] => H+ [cytosol] + anhgm4p [cytosol]. ijo1366_ECOLI_1498_AGM4Pt2pp_nottransport, no gene assigned.
- dca [extracellular space] <=> dca [periplasm]. ijo1366_T_ECOLI_1694_DCAtex, no gene assigned.
- ATP [cytosol] + CoA [cytosol] + H+ [periplasm] + dca [periplasm] => PPi [cytosol] + AMP [cytosol] + H+ [cytosol] + Decanoyl-CoA [cytosol]. ijo1366_ECOLI_1529_FACOAL100t2pp_nottransport, no gene assigned.
- acgal1p [extracellular space] <=> acgal1p [periplasm]. ijo1366_T_ECOLI_1454_ACGAL1Ptex, no gene assigned.
- g3pc [extracellular space] <=> g3pc [periplasm]. ijo1366_T_ECOLI_1768_G3PCtex, no gene assigned.
- H2O [cytosol] + ATP [cytosol] + g3pc [periplasm] => ADP [cytosol] + Phosphate [cytosol] + H+ [cytosol] + g3pc [cytosol]. ijo1366_T_ECOLI_1559_G3PCabcpp, no gene assigned.
- arab-L [extracellular space] <=> arab-L [periplasm]. ijo1366_T_ECOLI_1500_ARBtex, no gene assigned.
- H+ [periplasm] + arab-L [periplasm] <=> H+ [cytosol] + arab-L [cytosol]. ijo1366_T_ECOLI_1502_ARBt2rpp, no gene assigned.
- H+ [periplasm] + arab-L [cytosol] => H+ [cytosol] + arab-L [periplasm]. ijo1366_T_ECOLI_1499_ARBt3ipp, no gene assigned.
- H2O [cytosol] + ATP [cytosol] + arab-L [periplasm] => ADP [cytosol] + Phosphate [cytosol] + H+ [cytosol] + arab-L [cytosol]. ijo1366_T_ECOLI_1501_ARBabcpp, no gene assigned.
- H+ [periplasm] + arbtn [extracellular space] => H+ [cytosol] + arbtn [periplasm]. T_ECOLI_1503_ARBTNtonex, no gene assigned.
- H2O [cytosol] + ATP [cytosol] + arbtn [periplasm] => ADP [cytosol] + Phosphate [cytosol] + H+ [cytosol] + arbtn [cytosol]. T_ECOLI_1504_ARBTNabcpp, no gene assigned.
- acac [extracellular space] <=> acac [periplasm]. ijo1366_T_ECOLI_1449_ACACtex, no gene assigned.
- H+ [periplasm] + acac [periplasm] <=> H+ [cytosol] + acac [cytosol]. ijo1366_T_ECOLI_1450_ACACt2pp, no gene assigned.
- H2O [cytosol] + ATP [cytosol] + 1,2-dihexadec-9-enoyl-sn-glycerol 3-phosphate [cytosol] => ADP [cytosol] + Phosphate [cytosol] + H+ [cytosol] + pa161 [periplasm]. ijo1366_T_ECOLI_1601_PA161abcpp, no gene assigned.
- asp-L [extracellular space] <=> asp-L [periplasm]. ijo1366_T_ECOLI_1518_ASPtex, no gene assigned.
- asp-L [periplasm] + 3 H+ [periplasm] => L-Aspartate [cytosol] + 3 H+ [cytosol]. ijo1366_T_ECOLI_1520_ASPt2_3pp, no gene assigned.
- asp-L [periplasm] + H+ [periplasm] <=> L-Aspartate [cytosol] + H+ [cytosol]. ijo1366_ASPt2pp_copy2, no gene assigned.
- asp-L [periplasm] + H+ [periplasm] => L-Aspartate [cytosol] + H+ [cytosol]. ijo1366_T_ECOLI_1522_ASPt2pp, no gene assigned.
- asp-L [periplasm] + 2 H+ [periplasm] => L-Aspartate [cytosol] + 2 H+ [cytosol]. ijo1366_T_ECOLI_1519_ASPt2_2pp, no gene assigned.
- H2O [cytosol] + ATP [cytosol] + asp-L [periplasm] => ADP [cytosol] + Phosphate [cytosol] + L-Aspartate [cytosol] + H+ [cytosol]. ijo1366_T_ECOLI_1521_ASPabcpp, no gene assigned.
- metsox-S-L [extracellular space] <=> metsox-S-L [periplasm]. T_ECOLI_1953_METSOX1tex, no gene assigned.
- H2O [cytosol] + ATP [cytosol] + metsox-S-L [periplasm] => ADP [cytosol] + Phosphate [cytosol] + H+ [cytosol] + metsox-S-L [cytosol]. T_ECOLI_1590_METSOX1abcpp, no gene assigned.
- H2O [cytosol] + ATP [cytosol] + Phosphatidylglycerophosphate (ditetradec-7-enoyl, n-C14:1) [cytosol] => ADP [cytosol] + Phosphate [cytosol] + H+ [cytosol] + pgp141 [periplasm]. ijo1366_T_ECOLI_1620_PGP141abcpp, no gene assigned.
- D-Lactate [extracellular space] <=> lac-D [periplasm]. ijo1366_T_ECOLI_1923_D_LACtex, no gene assigned.
- H+ [periplasm] + lac-D [periplasm] <=> H+ [cytosol] + lac-D [cytosol]. ijo1366_T_ECOLI_1850_D_LACt2pp, no gene assigned.
- 34dhpac [extracellular space] <=> 34dhpac [periplasm]. ijo1366_T_ECOLI_1431_34dhpactex, no gene assigned.
- cu [extracellular space] <=> cu [periplasm]. ijo1366_T_ECOLI_1679_CUtex, no gene assigned.
- 12dgr180 [periplasm] => 1,2-Diacyl-sn-glycerol (dioctadecanoyl, n-C18:0) [cytosol]. ijo1366_T_ECOLI_1386_12DGR180tipp, no gene assigned.
- 2agpe140 [periplasm] => 2-Acyl-sn-glycero-3-phosphoethanolamine (n-C14:0) [cytosol]. ijo1366_T_ECOLI_1405_2AGPE140tipp, no gene assigned.
- butso3 [extracellular space] <=> butso3 [periplasm]. ijo1366_T_ECOLI_1645_BUTSO3tex, no gene assigned.
- H2O [cytosol] + ATP [cytosol] + butso3 [periplasm] => ADP [cytosol] + Phosphate [cytosol] + H+ [cytosol] + Butanesulfonate [cytosol]. ijo1366_T_ECOLI_1523_BUTSO3abcpp, no gene assigned.
- dump [extracellular space] <=> dump [periplasm]. ijo1366_T_ECOLI_1716_DUMPtex, no gene assigned.
- ocdca [extracellular space] => ocdca [periplasm]. ijo1366_T_ECOLI_1993_OCDCAtexi, no gene assigned.
- ATP [cytosol] + CoA [cytosol] + H+ [periplasm] + ocdca [periplasm] => PPi [cytosol] + AMP [cytosol] + H+ [cytosol] + stcoa [cytosol]. ijo1366_ECOLI_1534_FACOAL180t2pp_nottransport, no gene assigned.
- thymd [extracellular space] <=> thymd [periplasm]. ijo1366_T_ECOLI_2042_THMDtex, no gene assigned.
- H+ [periplasm] + thymd [periplasm] => H+ [cytosol] + thymd [cytosol]. ijo1366_T_ECOLI_1883_THMDt2pp, no gene assigned.
- H+ [periplasm] + thymd [periplasm] <=> H+ [cytosol] + thymd [cytosol]. ijo1366_T_ECOLI_1884_THMDt2rpp, no gene assigned.
- 3-Hydroxypropanoate; C01013 [extracellular space] <=> 3-Hydroxypropanoate; C01013 [periplasm]. 3-hydroxypropionate transport via diffusion (extracellular to periplasm), no gene assigned.
- H+ [cytosol] + 3hpp [cytosol] => 3-Hydroxypropanoate; C01013 [periplasm] + H+ [periplasm]. 3-hydroxypropionate transport via proton symport (periplasm), no gene assigned.
- 5-Methylthio-D-ribose; C03089 [extracellular space] <=> 5-Methylthio-D-ribose; C03089 [periplasm]. 5-Methylthio-D-ribose transport via proton diffusion (extracellular to periplasm), no gene assigned.
- H+ [cytosol] + 5mtr [cytosol] => 5-Methylthio-D-ribose; C03089 [periplasm] + H+ [periplasm]. 5-Methylthio-D-ribose transport via proton symport (periplasm), no gene assigned.
- H2O [cytosol] + ATP [cytosol] + acolipa [periplasm] => ADP [cytosol] + Phosphate [cytosol] + H+ [cytosol] + acolipa [extracellular space]. Arabinose modified core oligosaccharide lipid A transport via ABC system (periplasm to extracellular), no gene assigned.
- H+ [periplasm] + Aerobactin [extracellular space] => H+ [cytosol] + Aerobactin [periplasm]. Aerobactin transport via ton system (extracellular), no gene assigned.
- H2O [cytosol] + ATP [cytosol] + Aerobactin [periplasm] => ADP [cytosol] + Phosphate [cytosol] + H+ [cytosol] + Aerobactin [cytosol]. Aerobactin transport via ABC system (periplasm), no gene assigned.
- Arbutin; C06186 [extracellular space] => Arbutin; C06186 [periplasm]. Arbutin transport via diffusion (extracellular to periplasm), no gene assigned.
- Phosphoenolpyruvate [cytosol] + Arbutin; C06186 [periplasm] => Pyruvate [cytosol] + arbt6p [cytosol]. Arbutin transport via PEP:Pyr PTS (periplasm), no gene assigned.
- Biotin; C00120 [extracellular space] <=> Biotin; C00120 [periplasm]. Biotin transport via diffusion (extracellular to periplasm), no gene assigned.
- H+ [periplasm] + Biotin; C00120 [periplasm] => H+ [cytosol] + btn [cytosol]. Biotin transport via proton symport (periplasm), no gene assigned.
- N,N'-diacetylchitobiose; C01674 [extracellular space] <=> N,N'-diacetylchitobiose; C01674 [periplasm]. Chitobiose transport via diffusion (extracellular to periplasm), no gene assigned.
- Phosphoenolpyruvate [cytosol] + N,N'-diacetylchitobiose; C01674 [periplasm] => Pyruvate [cytosol] + Diacetylchitobiose-6-phosphate [cytosol]. Chitobiose transport via PEP:Pyr PTS (periplasm), no gene assigned.
- Chloride; C00698 [extracellular space] <=> Chloride; C00698 [periplasm]. Chloride (Cl-1) transport via diffusion (extracellular to periplasm), no gene assigned.
- H+ [cytosol] + 2 Chloride; C00698 [periplasm] => H+ [periplasm] + 2 cl [cytosol]. Chloride transport out via proton antiport (2:1) (periplasm), no gene assigned.
- H2O [cytosol] + ATP [cytosol] + Core oligosaccharide lipid A diphosphate [periplasm] => ADP [cytosol] + Phosphate [cytosol] + H+ [cytosol] + Core oligosaccharide lipid A diphosphate [extracellular space]. Core oligosaccharide lipid A diphosphate transport via ABC system (periplasm to extracellular), no gene assigned.
- H2O [cytosol] + ATP [cytosol] + eca4colipa [periplasm] => ADP [cytosol] + Phosphate [cytosol] + H+ [cytosol] + eca4colipa [extracellular space]. Enterobacterial common antigen (x4) core oligosaccharide lipid A transport via ABC system (periplasm to extracellular), no gene assigned.
- H2O [cytosol] + ATP [cytosol] + enlipa [periplasm] => ADP [cytosol] + Phosphate [cytosol] + H+ [cytosol] + enlipa [extracellular space]. Phosphoethanolamine lipid A transport via ABC system (periplasm to extracellular), no gene assigned.
- H+ [periplasm] + fe3hox-un [cytosol] => H+ [cytosol] + fe3hox-un [periplasm]. Fe(III)hydroxamate unloaded secretion, no gene assigned.
- H+ [periplasm] + fecrm-un [cytosol] => H+ [cytosol] + fecrm-un [periplasm]. Ferrichrome (minus Fe) secretion (to periplasm), no gene assigned.
- H+ [periplasm] + feoxam-un [cytosol] => H+ [cytosol] + feoxam-un [periplasm]. Ferroxamine (minus Fe3) secretion (to periplasm), no gene assigned.
- L-Galactonate; C15930 [extracellular space] <=> L-Galactonate; C15930 [periplasm]. L-galactonate transport via diffusion (extracellular to periplasm), no gene assigned.
- H+ [periplasm] + L-Galactonate; C15930 [periplasm] => H+ [cytosol] + galctn-L [cytosol]. L-galactonate transport via proton symport (periplasm), no gene assigned.
- L-alanine-D-glutamate [extracellular space] <=> L-alanine-D-glutamate [periplasm]. L-alanyl-D-glutamate transport via diffusion (extracellular to periplasm), no gene assigned.
- H+ [periplasm] + L-alanine-D-glutamate [periplasm] => H+ [cytosol] + L-alanine-D-glutamate [cytosol]. L-alanyl-D-glutamate transport in via proton symport (periplasm), no gene assigned.
- L-alanine-L-glutamate [extracellular space] <=> L-alanine-L-glutamate [periplasm]. L-alanyl-L-glutamate transport via diffusion (extracellular to periplasm), no gene assigned.
- H+ [periplasm] + L-alanine-L-glutamate [periplasm] => H+ [cytosol] + L-alanine-L-glutamate [cytosol]. L-alanyl-L-glutamate transport in via proton symport (periplasm), no gene assigned.
- Lipoate; C00725 [extracellular space] <=> Lipoate; C00725 [periplasm]. Lipoate transport via diffusion (extracellular to periplasm), no gene assigned.
- H+ [periplasm] + Lipoate; C00725 [periplasm] => H+ [cytosol] + lipoate [cytosol]. Lipoate transport via proton symport (periplasm), no gene assigned.
- Methanol; C00132 [extracellular space] <=> Methanol; C00132 [periplasm]. Methanol transport via diffusion (extracellular to periplasm), no gene assigned.
- Methanol; C00132 [periplasm] <=> meoh [cytosol]. Methanol reversible transport via diffusion (periplasm), no gene assigned.
- metsox_S__L_e; L-Methionine Sulfoxide [extracellular space] <=> metsox_S__L_p; L-Methionine Sulfoxide [periplasm]. L-methionine S-oxide diffusion (extracellular), no gene assigned.
- H2O [cytosol] + ATP [cytosol] + metsox_S__L_p; L-Methionine Sulfoxide [periplasm] => ADP [cytosol] + Phosphate [cytosol] + H+ [cytosol] + metsox-S-L [cytosol]. L-methionine S-oxide transport via ABC system (periplasm), no gene assigned.
- 2 uaagmda [cytosol] => 2 H+ [cytosol] + 2 udcpdp [cytosol] + murein5p5p [periplasm]. Murein polymerizing transglycosylase, no gene assigned.
- Pyridoxamine; C00534 [extracellular space] <=> Pyridoxamine; C00534 [periplasm]. Pyridoxamine transport via diffusion (extracellular), no gene assigned.
- Pyridoxamine; C00534 [periplasm] => pydam [cytosol]. Pyridoxamine import, no gene assigned.
- Pyridoxine; C00314 [extracellular space] <=> Pyridoxine; C00314 [periplasm]. Pyridoxine transport via diffusion (extracellular), no gene assigned.
- Pyridoxine; C00314 [periplasm] => pydxn [cytosol]. Pyridoxine import, no gene assigned.
- Pyridoxal; C00250 [extracellular space] <=> Pyridoxal; C00250 [periplasm]. Pyridoxal transport via diffusion (extracellular), no gene assigned.
- Pyridoxal; C00250 [periplasm] => pydx [cytosol]. Pyridoxal import, no gene assigned.
- Quinate; C00296 [extracellular space] <=> Quinate; C00296 [periplasm]. Quinate transport via diffusion (extracellular to periplasm), no gene assigned.
- Quinate; C00296 [periplasm] <=> quin [cytosol]. Quinate transport (periplasm), no gene assigned.
- D-tartrate; C02107 [extracellular space] <=> D-tartrate; C02107 [periplasm]. D-tartrate transport via diffusion (extracellular to periplasm), no gene assigned.
- 3 H+ [periplasm] + D-tartrate; C02107 [periplasm] => 3 H+ [cytosol] + tartr-D [cytosol]. D-tartrate transport via proton symport (3 H) (periplasm), no gene assigned.
- H2O [cytosol] + ATP [cytosol] + cd2 [cytosol] => ADP [cytosol] + Phosphate [cytosol] + H+ [cytosol] + cd2 [periplasm]. ijo1366_T_ECOLI_1526_CD2abcpp, no gene assigned.
- cd2 [periplasm] => cd2 [cytosol]. ijo1366_T_ECOLI_1653_CD2tpp, no gene assigned.
- H+ [periplasm] + cd2 [cytosol] => H+ [cytosol] + cd2 [periplasm]. ijo1366_T_ECOLI_1651_CD2t3pp, no gene assigned.
- crn [periplasm] + crn-D [cytosol] => crn [cytosol] + crn-D [periplasm]. ijo1366_T_ECOLI_1672_CRNt8pp, no gene assigned.
- H2O [cytosol] + ATP [cytosol] + crn-D [periplasm] => ADP [cytosol] + Phosphate [cytosol] + H+ [cytosol] + crn-D [cytosol]. ijo1366_T_ECOLI_1542_CRNDabcpp, no gene assigned.
- H+ [periplasm] + crn-D [periplasm] <=> H+ [cytosol] + crn-D [cytosol]. ijo1366_T_ECOLI_1670_CRNDt2rpp, no gene assigned.
- Chloramphenicol; C00918 [extracellular space] <=> Chloramphenicol; C00918 [periplasm]. Chloramphenicol transport via diffusion (extracellular to periplasm), no gene assigned.
- H+ [periplasm] + Chloramphenicol; C00918 [periplasm] => H+ [cytosol] + Chloramphenicol; C00918 [extracellular space]. Chloramphenicol transport via TolC system, no gene assigned.
- Doxorubicin; C01661 [extracellular space] <=> Doxorubicin; C01661 [periplasm]. Doxorubicin transport via diffusion (extracellular to periplasm), no gene assigned.
- H+ [periplasm] + Doxorubicin; C01661 [periplasm] => H+ [cytosol] + Doxorubicin; C01661 [extracellular space]. Doxorubicin transport via TolC system, no gene assigned.
- Fusidic acid; C06694 [extracellular space] <=> Fusidic acid; C06694 [periplasm]. Fusidic acid transport via diffusion (extracellular to periplasm), no gene assigned.
- H+ [periplasm] + Fusidic acid; C06694 [periplasm] => H+ [cytosol] + Fusidic acid; C06694 [extracellular space]. Fusidic acid transport via TolC system, no gene assigned.
- Minocycline; C07225 [extracellular space] <=> Minocycline; C07225 [periplasm]. Minocycline transport via diffusion (extracellular to periplasm), no gene assigned.
- H+ [periplasm] + Minocycline; C07225 [periplasm] => H+ [cytosol] + Minocycline; C07225 [extracellular space]. Minocycline transport via TolC system, no gene assigned.
- Novobiocin; C05080 [extracellular space] <=> Novobiocin; C05080 [periplasm]. Novobiocin transport via diffusion (extracellular to periplasm), no gene assigned.
- H+ [periplasm] + Novobiocin; C05080 [periplasm] => H+ [cytosol] + Novobiocin; C05080 [extracellular space]. Novobiocin transport via TolC system, no gene assigned.
- Rifampin; C06688 [extracellular space] <=> Rifampin; C06688 [periplasm]. Rifampin transport via diffusion (extracellular to periplasm), no gene assigned.
- H+ [periplasm] + Rifampin; C06688 [periplasm] => H+ [cytosol] + Rifampin; C06688 [extracellular space]. Rifampin transport via TolC system, no gene assigned.
- Tetracycline; C06570 [extracellular space] <=> Tetracycline; C06570 [periplasm]. Tetracycline transport via diffusion (extracellular to periplasm), no gene assigned.
- H+ [periplasm] + Tetracycline; C06570 [periplasm] => H+ [cytosol] + Tetracycline; C06570 [extracellular space]. Tetracycline transport via TolC system, no gene assigned.